Respiration in Neisseria meningitidis 2842STDY5881431
Subsystem of AGORA2 Neisseria meningitidis 2842STDY5881431, a genome-scale metabolic model of Neisseria meningitidis 2842STDY5881431, version 2.01. It holds 6 reactions and 7 genes.
Reactions are grouped by the subsystem they have in other AGORA2 strains.

1. ATP synthase (four protons for one ATP), periplasmatic (ATPS4pp)
   ADP [cytoplasm] + 4 H+ [periplasm] + phosphate [cytoplasm] → ATP [cytoplasm] + H2O [cytoplasm] + 3 H+ [cytoplasm]

2. cytochrome-c oxidase (2 protons) (CYO1b), EC 1.9.3.1
   2 Ferrocytochrome C + 2 H+ + 0.5 O2 → 2 Ferricytochrome c + H2O  (cytoplasm)
   Genes: A1S89_RS06155 or A1S89_RS12025 or A1S89_RS06160 or A1S89_RS06150 or A1S89_RS06145
   MetaNetX MNXR68605

3. cytochrome oxidase bd (menaquinol-8: 2 protons), periplasmatic (CYTBD2pp)
   2 H+ [cytoplasm] + Menaquinol 8 [cytoplasm] + 0.5 O2 [cytoplasm] → H2O [cytoplasm] + 2 H+ [periplasm] + Menaquinone 8 [cytoplasm]

4. cytochrome oxidase bd (ubiquinol-8: 2 protons), periplasmatic (CYTBDpp)
   2 H+ [cytoplasm] + 0.5 O2 [cytoplasm] + Ubiquinol-8 [cytoplasm] → H2O [cytoplasm] + 2 H+ [periplasm] + Ubiquinone-8 [cytoplasm]

5. ferredoxin oxidoreductase (FRDOr), EC 1.18.1.2
   Reduced ferredoxin + NADP+ ⇌ Oxidized ferredoxin + H+ + NADPH  (cytoplasm)
   Genes: A1S89_RS09490 or A1S89_RS01610
   MetaNetX MNXR2293

6. NADH dehydrogenase (ubiquinone-8 & 3.5 protons), periplasmatic (NADH6pp)
   4.5 H+ [cytoplasm] + NADH [cytoplasm] + Ubiquinone-8 [cytoplasm] → 3.5 H+ [periplasm] + NAD+ [cytoplasm] + Ubiquinol-8 [cytoplasm]